Pathogenic Escherichia coli infection - Salmonella enterica subsp. enterica serovar 4,[5],12:i:- 08-1736
KEGG pathway seen05130
Organism: Salmonella enterica subsp. enterica serovar 4,[5],12:i:- 08-1736 (Prokaryotes > Bacteria > Enterobacteria > Salmonella)
The steps and any description are KEGG's general ones. This genome's genes are matched to them by orthology.
Class: Human Diseases > Infectious disease: bacterial

Enteropathogenic E. coli (EPEC) and enterohemorrhagic E. coli (EHEC) are closely related pathogenic strains of Escherichia coli. The hallmark of EPEC/EHEC infections is induction of attaching and effacing (A/E) lesions that damage intestinal epithelial cells. The capacity to form A/E lesions is encoded mainly by the locus of enterocyte effacement (LEE) pathogenicity island. Tir, Map, EspF, EspG are known LEE-encoded effector proteins secreted via the type III secretion system, which is also LEE-encoded, into the host cell. EPEC and EHEC Tir's link the extracellular bacterium to the cell cytoskeleton. Map and EspF are involved in mitochondrion membrane permeabilization. EspG interacts with tubulins and stimulates microtubule destabilization. LEE-encoded adhesin or intimin (Eae) is exported via the general secretory pathway to the periplasm, where it is inserted into the outer membrane. In addition to Tir, two potential host cell-carried intimin receptors, beta1 integrin (ITGB1) and nucleolin (NCL), have so far been identified. The distinguishing feature of EHEC is the elaboration of Shiga-like toxin (Stx). Stx cleaves ribosomal RNA, thereby disrupting protein synthesis and killing the intoxicated epithelial or endothelial cells.

Genes:
- SE451236_12315: glyceraldehyde-3-phosphate dehydrogenase [K00134; EC 1.2.1.12]
- SE451236_12895: type III secretion system needle protein SsaG [K03221]
- SE451236_20460: type III secretion system needle complex protein PrgI [K03221]
- SE451236_20455: type III secretion system needle complex protein PrgJ [K22487]
- SE451236_19355: peptidase M85 [K23655]
